Psychrobacter_cryohalolentis_S28_bc23_testmultiplegenomes (TheMEMOLab/SalmonMicrobialGenomeAtlas_SMGA): superpathway of chorismate metabolism
Organism: Psychrobacter cryohalolentis
4 reactions and 3 genes.
The model file names no subsystems; reactions are grouped by the subsystem or pathway that their identifiers have in BiGG, VMH, KEGG or MetaCyc, so a group may be only a fragment of its pathway.

- H2O + GTP -> H+ + Formate + 2-Amino-4-hydroxy-6-(erythro-1,2,3-trihydroxypropyl)dihydropteridine triphosphate in the cytosol. GTP 7 8 8 9 dihydrolase (EC 3.5.4.16), encoded by Psychrobacter_cryohalolentis_S28_bc23__testmultiplegenomes.RAST.CDS.1544.
- 1,4-Dihydroxy-2-naphthoate + All-trans-Octaprenyl diphosphate -> Diphosphate + CO2 + 2-Demethylmenaquinol 8 in the cytosol. 1 4 dihydroxy 2 naphthoate octaprenyltransferase (EC 2.5.1.74), encoded by unknown gene.
- S-Adenosyl-L-methionine + 2-Octaprenyl-3-methyl-5-hydroxy-6-methoxy-1,4-benzoquinol <-> H+ + S-Adenosyl-L-homocysteine + Ubiquinol-8 in the cytosol. 5 demethylubiquinone 8 methyltransferase (EC 2.1.1.64), encoded by Psychrobacter_cryohalolentis_S28_bc23__testmultiplegenomes.RAST.CDS.134.
- S-Adenosyl-L-methionine + 2-Octaprenyl-6-methoxy-1,4-benzoquinol <-> H+ + S-Adenosyl-L-homocysteine + 2-Octaprenyl-3-methyl-6-methoxy- 1,4-benzoquinol in the cytosol. 2 OCTAPRENYL METHOXY BENZOQ METH RXNc (EC 2.1.1.201), encoded by Psychrobacter_cryohalolentis_S28_bc23__testmultiplegenomes.RAST.CDS.754.

Genes: Psychrobacter_cryohalolentis_S28_bc23__testmultiplegenomes.RAST.CDS.1544, Psychrobacter_cryohalolentis_S28_bc23__testmultiplegenomes.RAST.CDS.134, Psychrobacter_cryohalolentis_S28_bc23__testmultiplegenomes.RAST.CDS.754